One subsystem of AGORA2 Streptococcus agalactiae GB00923, a genome-scale metabolic model of Streptococcus agalactiae GB00923, version 2.01: 5 reactions and 10 genes.

1. acetolactate decarboxylase, EC 4.1.1.5
   (S)-2-Acetolactate + H+ → (R)-Acetoin + CO2  (cytosol)
   Genes: SAG0360_RS121425 or WP_000005484.1

2. acetoin dehydrogenase complex, EC 2.3.1.190
   (R)-Acetoin + CoA + NAD+ ⇌ Acetaldehyde + Acetyl-CoA + H+ + NADH  (cytosol)
   Genes: SAG0360_RS114975 and SAG0360_RS114980 and SAG0360_RS114990 and SAG0360_RS114985

3. R R butanediol dehydrogenase, EC 1.1.1.4
   R R 2 3 Butanediol + NAD+ ⇌ (R)-Acetoin + H+ + NADH  (cytosol)
   Genes: SAG0360_RS112805

4. acetoacetyl-CoA reductase reversible
   Acetoacetyl-CoA + H+ + NADPH → (S)-3-hydroxybutanoyl-CoA(4-) + NADP+  (cytosol)
   Genes: (SAG0360_RS120805 or WP_000153115.1) or (SAG0360_RS120805 or WP_000153115.1)

5. succinate-semialdehyde dehydrogenase (NAD), reversible, EC 1.2.1.16, 1.2.1.24
   H2O + NAD+ + Succinic semialdehyde ⇌ 2 H+ + NADH + Succinate  (cytosol)
   Genes: SAG0360_RS119985

Subsystem: Butanoate metabolism